Glycine, serine and threonine metabolism in Corynebacterium tuscaniense DNF00037
Subsystem of 1401064.3 (emmamglass/ProbioticsAndWomensHealth), a genome-scale metabolic model of Corynebacterium tuscaniense DNF00037. It holds 26 reactions and 33 genes.
The model file names no subsystems; reactions are grouped by the subsystem or pathway that their identifiers have in BiGG, VMH, KEGG or MetaCyc, so a group may be only a fragment of its pathway.
Gene identifiers with a prefix, such as amyb:BKN51_26005, appear to be sequence matches in KEGG and can belong to other species.

- phosphoserine + H2O => L-Serine + Phosphate in the cytosol. L-O-Phosphoserine phosphohydrolase (EC 3.1.3.3), encoded by amyb:BKN51_26005 or cmd:B841_10705.
- L-Serine + Indoleglycerol phosphate <=> H2O + L-Tryptophan + Glyceraldehyde3-phosphate in the cytosol. Tryptophan Synthase (EC 4.2.1.20), encoded by chn:A605_13935 or cii:CIMIT_12035.
- L-Serine => NH3 + Pyruvate in the cytosol. L-Serine Ammonia-Lyase (EC 4.2.1.13, 4.3.1.17, 4.3.1.19), encoded by csan:E3227_08800 or cii:CIMIT_08040.
- Pyruvate + L-Serine <=> L-Alanine + Hydroxypyruvate in the cytosol. Serine--Pyruvate Aminotransferase (EC 2.6.1.51), encoded by ajs:Ajs_0422.
- Glycerate + NAD <=> Hydroxypyruvate + NADH + H+ in the cytosol. D-Glycerate Dehydrogenase (EC 1.1.1.26, 1.1.1.29, 1.1.1.81), encoded by hpel:HZS54_15730.
- Glyoxalate + L-Serine <=> Glycine + Hydroxypyruvate in the cytosol. Serine--Glyoxylate Aminotransferase (EC 2.6.1.45), encoded by ajs:Ajs_0422.
- L-Serine + Tetrahydrofolate <=> H2O + Glycine + 5-10-Methylenetetrahydrofolate in the cytosol. 5,10-Methylenetetrahydrofolate:glycine hydroxymethyltransferase (EC 2.1.2.1), encoded by car:cauri_0929.
- Glycine + H+ + Lipoylprotein <=> CO2 + S-Aminomethyldihydrolipoylprotein in the cytosol. Glycine-Cleavage Complex (Lipoylprotein), Mitochondrial (EC 1.4.4.2), encoded by csan:E3227_07380.
- S-Aminomethyldihydrolipoylprotein + Tetrahydrofolate <=> 5-10-Methylenetetrahydrofolate + Dihydrolipolprotein + NH3 in the cytosol. S-Aminomethyldihydrolipoylprotein:(6S)-Tetrahydrofolate Aminomethyltransferase (Ammonia-Forming) (EC 2.1.2.10), encoded by mmas:MYMAC_006077 or cgv:CGLAU_08615.
- NAD + Dihydrolipolprotein <=> Lipoylprotein + NADH + H+ in the cytosol. dihydrolipoylprotein:NAD+ oxidoreductase (EC 1.8.1.4), encoded by lil:LA_2115 or ehr:EHR_12850 or nsr:NS506_03143 or cii:CIMIT_01195 or cthm:CFE_2278.
- L-Glutamate + Glyoxalate <=> 2-Oxoglutarate + Glycine in the cytosol. Glycine Transaminase (EC 2.6.1.4, 2.6.1.44), encoded by ajs:Ajs_0422.
- 2-Oxoglutarate + phosphoserine <=> L-Glutamate + 3-Phosphonooxypyruvate in the cytosol. 3Php Transaminase (EC 2.6.1.52), encoded by cgv:CGLAU_03435.
- NAD + 3-Phosphoglycerate <=> 3-Phosphonooxypyruvate + NADH + H+ in the cytosol. Phosphoglycerate Dehydrogenase (EC 1.1.1.95), encoded by csan:E3227_10170.
- Betaine aldehyde + H2O + NAD <=> BET + NADH + 2 H+ in the cytosol. Betaine-Aldehyde Dehydrogenase (EC 1.2.1.8), encoded by star:G3545_24405.
- H2O + NADP + Betaine aldehyde <=> NADPH + 2 H+ + BET in the cytosol. P-Cumic Alcohol:Nadp+ Oxidoreductase (EC 1.2.1.8), encoded by star:G3545_24405.
- Creatine + H2O => Urea + Sarcosine in the cytosol. Creatine amidinohydrolase (EC 3.5.3.3), encoded by mamo:A6B35_32655.
- D-Serine => NH3 + Pyruvate in the cytosol. D-Serine Ammonia-Lyase (EC 4.3.1.18), encoded by cfc:CFLV_03295 or vam:C4F17_13010.
- NAD + L-Homoserine <=> L-Aspartate4-semialdehyde + NADH + H+ in the cytosol. Homoserine Dehydrogenase (EC 1.1.1.3), encoded by cii:CIMIT_04900.
- NADP + L-Homoserine <=> NADPH + H+ + L-Aspartate4-semialdehyde in the cytosol. Homoserine Dehydrogenase (EC 1.1.1.3), encoded by cii:CIMIT_04900.
- NADPH + H+ + 4-Phospho-L-aspartate <=> NADP + Phosphate + L-Aspartate4-semialdehyde in the cytosol. Aspartate-Semialdehyde Dehydrogenase (EC 1.2.1.11), encoded by cee:CENDO_01040 or kci:CKCE_0405.
- N-gamma-Acetyldiaminobutyrate <=> Ectoine + H2O in the cytosol. Ectoine hydro-lyase (EC 4.2.1.108), encoded by csan:E3227_01275.
- H2O + Ectoine <=> (2S)-2-acetamido-4-aminobutanoate in the cytosol. R09800 (EC 3.5.4.44), encoded by jan:Jann_0850 or htq:FRZ44_08400 or htq:FRZ44_35360.
- ATP + L-Aspartate <=> 4-Phospho-L-aspartate + ADP in the cytosol. Aspartate Kinase (EC 2.7.2.4), encoded by cii:CIMIT_00805.
- ATP + L-Homoserine => ADP + H+ + O-Phospho-L-homoserine in the cytosol. ATP:L-homoserine O-phosphotransferase (EC 2.7.1.39), encoded by cii:CIMIT_04905.
- O-Phospho-L-homoserine + H2O => L-Threonine + Phosphate in the cytosol. O-Phospho-L-homoserine phospho-lyase (adding water) (EC 4.2.3.1, 4.2.99.2), encoded by cgv:CGLAU_08755.
- L-Threonine => NH3 + 2-Oxobutyrate in the cytosol. L-serine dehydratase (EC 4.3.1.19), encoded by cii:CIMIT_08040.